One subsystem of BIN_10 (joshamilton/Hamilton_acI_2017), a genome-scale metabolic model of an organism or community that the file does not name: 9 reactions and 11 genes.
The model file names no subsystems; reactions are grouped by the subsystem or pathway that their identifiers have in BiGG, VMH, KEGG or MetaCyc, so a group may be only a fragment of its pathway.

- L-Glutamate -> L-Glutamine in the cytosol. L-Glutamate:ammonia ligase (ADP-forming) (EC 6.3.1.2), encoded by BIN_10_CDS_1176 or BIN_10_CDS_2108.
- L-Aspartate -> Oxaloacetate in the cytosol. L-Aspartic acid:oxygen oxidoreductase (deaminating) (EC 1.4.3.16, 1.4.3.2), encoded by BIN_10_CDS_1879.
- L-Aspartate <-> Oxaloacetate in the cytosol. L-Aspartate:2-oxoglutarate aminotransferase (EC 2.6.1.1), encoded by BIN_10_CDS_1996 or BIN_10_CDS_1686.
- D-fructose-6-phosphate <-> D-Glucosamine phosphate in the cytosol. L-Glutamine:D-fructose-6-phosphate aminotransferase (hexose (EC 2.6.1.16), encoded by BIN_10_CDS_675 or BIN_10_CDS_1787.
- L-Aspartate + Citrulline <-> L-Argininosuccinate in the cytosol. L-Citrulline:L-aspartate ligase (AMP-forming) (EC 6.3.4.5), encoded by BIN_10_CDS_2002.
- L-Argininosuccinate <-> L-Arginine + Fumarate in the cytosol. N-(L-Argininosuccinate) arginie-lyase (EC 4.3.2.1), encoded by BIN_10_CDS_1272.
- L-Glutamate <-> 2-Oxoglutarate in the cytosol. L-Glutamate:NADP+ oxidoreductase (deaminating) (EC 1.4.1.3, 1.4.1.4), encoded by BIN_10_CDS_2035.
- L-Glutamate <-> 2-Oxoglutarate in the cytosol. L-Glutamate:NAD+ oxidoreductase (deaminating) (EC 1.4.1.2, 1.4.1.3, 1.4.1.4), encoded by BIN_10_CDS_2035.
- L-Alanine <-> Pyruvate in the cytosol. L-Alanine:NAD+ oxidoreductase (deaminating) (EC 1.4.1.1), encoded by BIN_10_CDS_1151.

Genes: BIN_10_CDS_1272, BIN_10_CDS_1176, BIN_10_CDS_2108, BIN_10_CDS_1879, BIN_10_CDS_675, BIN_10_CDS_1787, BIN_10_CDS_1996, BIN_10_CDS_1686, BIN_10_CDS_2002, BIN_10_CDS_2035, BIN_10_CDS_1151

Subsystem: Alanine, aspartate and glutamate metabolism